B_fragilis_NCTC9343 (cumbof/muODE): adenine and adenosine salvage I
Organism: an organism or community that the file does not name
15 reactions and 3 genes.

reaction | equation | compartment | EC | gene rule | PMID
Adenosine:phosphate alpha-D-ribosyltransferase | Phosphate + Adenosine <-> Adenine + Ribose 1-phosphate | cytosol | 2.4.2.1 | NC_003228_3_3210 or NC_003228_3_984 | -
AMP:diphosphate phospho-D-ribosyltransferase | PRPP + Adenine -> H+ + AMP + PPi | cytosol | 2.4.2.7 | NC_003228_3_106 | -
Deoxyadenosine:orthophosphate ribosyltransferase | Phosphate + Deoxyadenosine <-> Adenine + deoxyribose-1-phosphate | cytosol | 2.4.2.1 | NC_003228_3_3210 or NC_003228_3_984 | -
Deoxyguanosine:orthophosphate ribosyltransferase | Phosphate + Deoxyguanosine <-> Guanine + deoxyribose-1-phosphate | cytosol | 2.4.2.1 | NC_003228_3_3210 or NC_003228_3_984 | -
GMP:diphosphate 5-phospho-alpha-D-ribosyltransferase | PRPP + Guanine -> H+ + PPi + GMP | cytosol | 2.4.2.22 | NC_003228_3_106 | -
guanosine:phosphate alpha-D-ribosyltransferase | Phosphate + Guanosine <-> Ribose 1-phosphate + Guanine | cytosol | 2.4.2.1 | NC_003228_3_3210 or NC_003228_3_984 | -
inosine:phosphate alpha-D-ribosyltransferase | Phosphate + Inosine <-> Ribose 1-phosphate + HYXN | cytosol | 2.4.2.1 | NC_003228_3_3210 or NC_003228_3_984 | -
Deoxyinosine:orthophosphate ribosyltransferase | Phosphate + Deoxyinosine <-> HYXN + deoxyribose-1-phosphate | cytosol | 2.4.2.1 | NC_003228_3_3210 or NC_003228_3_984 | -
deoxyuridine:orthophosphate 2-deoxy-D-ribosyltransferase | Phosphate + Deoxyuridine <-> Uracil + deoxyribose-1-phosphate | cytosol | 2.4.2.1 | NC_003228_3_3210 or NC_003228_3_984 | -
purine-nucleoside:phosphate ribosyltransferase | Phosphate + Nebularine <-> Ribose 1-phosphate + Purine | cytosol | 2.4.2.1 | NC_003228_3_3210 or NC_003228_3_984 | -
N-Ribosylnicotinamide:orthophosphate ribosyltransferase | Phosphate + N-Ribosylnicotinamide -> H+ + Ribose 1-phosphate + Nicotinamide | cytosol | 2.4.2.1 | NC_003228_3_3210 or NC_003228_3_984 | -
Nicotinate D-ribonucleoside:orthophosphate ribosyltransferase | Phosphate + Nicotinate D-ribonucleoside -> H+ + Ribose 1-phosphate + Niacin | cytosol | 2.4.2.1 | NC_003228_3_3210 or NC_003228_3_984 | -
Xanthosine:orthophosphate ribosyltransferase | Phosphate + Xanthosine -> Ribose 1-phosphate + XAN | cytosol | 2.4.2.1 | NC_003228_3_3210 or NC_003228_3_984 | -
1-(5'-Phosphoribosyl)-5-amino-4-imidazolecarboxamide:pyrophosphate phosphoribosyltransferase | PRPP + 5-Amino-4-imidazolecarboxyamide -> H+ + PPi + AICAR | cytosol | 2.4.2.7 | NC_003228_3_106 | -
adenine phosphoribosyltransferase | H+ + PPi + AICAR <-> PRPP + C04051 | cytosol | 2.4.2.7 | NC_003228_3_106 | -

Genes: NC_003228_3_106, NC_003228_3_3210, NC_003228_3_984